Fatty acid biosynthesis (odd-chain) in Homo sapiens
Subsystem of m2GEM (ssbio/Alveolar-Macrophage), a genome-scale metabolic model of Homo sapiens. It holds 29 reactions and 1 gene.

reaction | equation | compartment | EC | gene rule | PMID
MAR02227 | [ACP] + propanoyl-CoA → CoA + propanoyl-[ACP] | cytosol | 2.3.1.85 | FASN | -
MAR02228 | H+ + malonyl-[ACP] + propanoyl-[ACP] → [ACP] + 3-oxopentanoyl-[ACP] + CO2 | cytosol | 2.3.1.85 | FASN | -
MAR02229 | 3-oxopentanoyl-[ACP] + H+ + NADPH → 3-hydroxypentanoyl-[ACP] + NADP+ | cytosol | 2.3.1.85 | FASN | -
MAR02230 | 3-hydroxypentanoyl-[ACP] → (2E)-pentenoyl-[ACP] + H2O | cytosol | 2.3.1.85 | FASN | -
MAR02231 | (2E)-pentenoyl-[ACP] + H+ + NADPH → NADP+ + pentanoyl-[ACP] | cytosol | 2.3.1.85 | FASN | -
MAR02232 | H+ + malonyl-[ACP] + pentanoyl-[ACP] → [ACP] + 3-oxoheptanoyl-[ACP] + CO2 | cytosol | 2.3.1.85 | FASN | -
MAR02233 | 3-oxoheptanoyl-[ACP] + H+ + NADPH → 3-hydroxyheptanoyl-[ACP] + NADP+ | cytosol | 2.3.1.85 | FASN | -
MAR02234 | 3-hydroxyheptanoyl-[ACP] → (2E)-heptenoyl-[ACP] + H2O | cytosol | 2.3.1.85 | FASN | -
MAR02235 | (2E)-heptenoyl-[ACP] + H+ + NADPH → heptanoyl-[ACP] + NADP+ | cytosol | 2.3.1.85 | FASN | -
MAR02236 | H+ + heptanoyl-[ACP] + malonyl-[ACP] → [ACP] + 3-oxononanoyl-[ACP] + CO2 | cytosol | 2.3.1.85 | FASN | -
MAR02237 | 3-oxononanoyl-[ACP] + H+ + NADPH → 3-hydroxynonanoyl-[ACP] + NADP+ | cytosol | 2.3.1.85 | FASN | -
MAR02238 | 3-hydroxynonanoyl-[ACP] → (2E)-nonenoyl-[ACP] + H2O | cytosol | 2.3.1.85 | FASN | -
MAR02239 | (2E)-nonenoyl-[ACP] + H+ + NADPH → NADP+ + nonanoyl-[ACP] | cytosol | 2.3.1.85 | FASN | -
MAR02240 | H+ + malonyl-[ACP] + nonanoyl-[ACP] → [ACP] + 3-oxoundecanoyl-[ACP] + CO2 | cytosol | 2.3.1.85 | FASN | -
MAR02241 | 3-oxoundecanoyl-[ACP] + H+ + NADPH → 3-hydroxyundecanoyl-[ACP] + NADP+ | cytosol | 2.3.1.85 | FASN | -
MAR02242 | 3-hydroxyundecanoyl-[ACP] → (2E)-undecenoyl-[ACP] + H2O | cytosol | 2.3.1.85 | FASN | -
MAR02243 | (2E)-undecenoyl-[ACP] + H+ + NADPH → NADP+ + undecanoyl-[ACP] | cytosol | 2.3.1.85 | FASN | -
MAR02244 | H+ + malonyl-[ACP] + undecanoyl-[ACP] → [ACP] + 3-oxotridecanoyl-[ACP] + CO2 | cytosol | 2.3.1.85 | FASN | -
MAR02245 | 3-oxotridecanoyl-[ACP] + H+ + NADPH → 3-hydroxytridecanoyl-[ACP] + NADP+ | cytosol | 2.3.1.85 | FASN | -
MAR02246 | 3-hydroxytridecanoyl-[ACP] → (2E)-tridecenoyl-[ACP] + H2O | cytosol | 2.3.1.85 | FASN | -
MAR02247 | (2E)-tridecenoyl-[ACP] + H+ + NADPH → NADP+ + tridecanoyl-[ACP] | cytosol | 2.3.1.85 | FASN | -
MAR02249 | H+ + malonyl-[ACP] + tridecanoyl-[ACP] → [ACP] + 3-oxopentadecanoyl-[ACP] + CO2 | cytosol | 2.3.1.85 | FASN | -
MAR02250 | 3-oxopentadecanoyl-[ACP] + H+ + NADPH → 3-hydroxypentadecanoyl-[ACP] + NADP+ | cytosol | 2.3.1.85 | FASN | -
MAR02251 | 3-hydroxypentadecanoyl-[ACP] → (2E)-pentadecenoyl-[ACP] + H2O | cytosol | 2.3.1.85 | FASN | -
MAR02252 | (2E)-pentadecenoyl-[ACP] + H+ + NADPH → NADP+ + pentadecanoyl-[ACP] | cytosol | 2.3.1.85 | FASN | -
MAR02254 | H+ + malonyl-[ACP] + pentadecanoyl-[ACP] → [ACP] + 3-oxoheptadecanoyl-[ACP] + CO2 | cytosol | 2.3.1.85 | FASN | -
MAR02255 | 3-oxoheptadecanoyl-[ACP] + H+ + NADPH → 3-hydroxyheptadecanoyl-[ACP] + NADP+ | cytosol | 2.3.1.85 | FASN | -
MAR02256 | 3-hydroxyheptadecanoyl-[ACP] → (2E)-heptadecenoyl-[ACP] + H2O | cytosol | 2.3.1.85 | FASN | -
MAR02257 | (2E)-heptadecenoyl-[ACP] + H+ + NADPH → heptadecanoyl-[ACP] + NADP+ | cytosol | 2.3.1.85 | FASN | -